Ubiquinone and other terpenoid-quinone biosynthesis in Xylanibacter ruminicola 23
Subsystem of KBase model GCF_000025925.1, a genome-scale metabolic model of Xylanibacter ruminicola 23. It holds 14 reactions and 11 genes.
The model file names no subsystems; reactions are grouped by the subsystem or pathway that their identifiers have in BiGG, VMH, KEGG or MetaCyc, so a group may be only a fragment of its pathway.

- 2-Oxoglutarate + L-Tyrosine <=> L-Glutamate + p-hydroxyphenylpyruvate in the cytosol. L-Tyrosine:2-oxoglutarate aminotransferase (EC 2.6.1.1, 2.6.1.5, 2.6.1.57), encoded by (PRU_RS05305 and PRU_RS09905 and PRU_RS06115 and PRU_RS06740) or PRU_RS06115 or (hisC and PRU_RS14915). KEGG R00734.
- Chorismate <=> Isochorismate in the cytosol. Chorismate hydroxymutase (EC 5.4.4.2, 5.4.99.6), encoded by PRU_RS08720 or PRU_RS08720. KEGG R01717.
- 2-Oxoglutarate + H+ + Isochorismate => CO2 + 2-Succinyl-5-enolpyruvyl-6-hydroxy-3-cyclohexene-1-carboxylate in the cytosol. 2-succinyl-5-enolpyruvyl-6-hydroxy-3-cyclohexene-1-carboxylate synthase (EC 2.2.1.9), encoded by menD. KEGG R08165.
- 2-Succinyl-5-enolpyruvyl-6-hydroxy-3-cyclohexene-1-carboxylate => Pyruvate + SHCHC in the cytosol. 2-succinyl-6-hydroxy-2,4-cyclohexadiene-1-carboxylate synthase (EC 4.2.99.20), no gene assigned. KEGG R08166.
- SHCHC => H2O + Succinylbenzoate in the cytosol. (1R,6R)-6-hydroxy-2-succinylcyclohexa-2,4-diene-1-carboxylate hydrolyase (2-succinylbenzoate-forming) (EC 4.2.1.113), encoded by menC. KEGG R04031.
- ATP + CoA + Succinylbenzoate => PPi + AMP + H+ + Succinylbenzoyl-CoA in the cytosol. O-Succinylbenzoate:CoA ligase (AMP-forming) (EC 6.2.1.26), encoded by PRU_RS08700. KEGG R04030.
- Succinylbenzoyl-CoA => CoA + 1-4-Dihydroxy-2-naphthoate in the cytosol. O-Succinylbenzoyl-CoA 1,4-dihydroxy-2-naphthoate-lyase (EC 4.1.3.36), encoded by menB. KEGG R04150.
- H+ + Succinylbenzoyl-CoA => H2O + 1,4-Dihydroxy-2-naphthoyl-CoA in the cytosol. 4-(2-carboxyphenyl)-4-oxobutanoyl-CoA dehydratase (cyclizing) (EC 4.1.3.36), encoded by menB. KEGG R07263.
- 4-Hydroxybenzoate + Farnesylfarnesylgeraniol => PPi + H+ + 3-Octaprenyl-4-hydroxybenzoate in the cytosol. all-trans-octaprenyl-diphosphate:4-hydroxybenzoate 3-octaprenyltransferase (EC 2.5.1.-, 2.5.1.39), no gene assigned. KEGG R05615.
- H+ + 3-Octaprenyl-4-hydroxybenzoate => CO2 + 2-Octaprenylphenol in the cytosol. 3-octaprenyl-4-hydroxybenzoate carboxy-lyase (EC 4.1.1.-), no gene assigned. KEGG R04986.
- S-Adenosyl-L-methionine + 2-Octaprenyl-6-methoxy-1,4-benzoquinone => S-Adenosyl-homocysteine + H+ + 2-Octaprenyl-3-methyl-6-methoxy-1,4-benzoquinone in the cytosol. rxn03397_c0 (EC 2.1.1.201), no gene assigned. KEGG R04990.
- NADPH + O2 + H+ + 2-Octaprenyl-3-methyl-6-methoxy-1,4-benzoquinone => H2O + NADP + 2-Octaprenyl-3-methyl-5-hydroxy-6-methoxy-1,4-benzoquinone in the cytosol. 2-Octaprenyl-3-methyl-6-methoxy-1,4-benzoquinone ,NADPH2:oxygen oxidoreductase (EC 1.14.13.-), no gene assigned. KEGG R06146.
- S-Adenosyl-L-methionine + 2-Octaprenyl-3-methyl-5-hydroxy-6-methoxy-1,4-benzoquinone => S-Adenosyl-homocysteine + H+ + Ubiquinone-8 in the cytosol. 3-demethylubiquinone-9 3-o-methyltransferase (EC 2.1.1.64), no gene assigned. KEGG R05614.
- S-Adenosyl-L-methionine + 2-Octaprenyl-6-hydroxyphenol => S-Adenosyl-homocysteine + H+ + 2-Octaprenyl-6-methoxyphenol in the cytosol. S-adenosyl-L-methionine:3-(all-trans-octaprenyl)benzene-1,2-diol 2-O-methyltransferase (EC 2.1.1.222), no gene assigned. KEGG R04988.

Genes: menB, PRU_RS05305, PRU_RS09905, PRU_RS06115, PRU_RS06740, hisC, PRU_RS14915, menD, PRU_RS08700, PRU_RS08720, menC